AGORA2 Escherichia coli PCN033: Glycolysis/gluconeogenesis
Organism: Escherichia coli PCN033
32 reactions and 41 genes.

- H2O + Salicin 6-phosphate -> 2-(Hydroxymethyl)phenol + D-Glucose 6-phosphate in the cytosol. 6-phospho-beta-glucosidase (EC 3.2.1.86), encoded by PPECC33_RS20425 or PPECC33_RS15695. MetaNetX MNXR68225.
- D-Glucose 6-phosphate <-> beta-D-glucose 6-phosphate in the cytosol. alpha-D-Glucose 6-phosphate ketol-isomerase (EC 5.3.1.9), encoded by PPECC33_RS22235. MetaNetX MNXR69084.
- beta-D-glucose 6-phosphate <-> D-Fructose 6-phosphate in the cytosol. beta-D-Glucose 6-phosphate ketol-isomerase (EC 5.3.1.9), encoded by PPECC33_RS22235. MetaNetX MNXR82946.
- ATP + D-Fructose 6-phosphate -> ADP + D-Fructose 1,6-bisphosphate + H+ in the cytosol. Phosphofructokinase (EC 2.7.1.11), encoded by 1001989.3.1609_23.peg or 1001989.3.3898_22.peg. MetaNetX MNXR102507.
- D-Fructose 1,6-bisphosphate <-> Dihydroxyacetone phosphate + Glyceraldehyde 3-phosphate in the cytosol. Fructose-Bisphosphate Aldolase (EC 4.1.2.13), encoded by 1001989.3.1973_4.peg or 1001989.3.2802_5.peg. Rhea 14732; KEGG R01068; MetaNetX MNXR99459.
- Dihydroxyacetone phosphate <-> Glyceraldehyde 3-phosphate in the cytosol. Triose-Phosphate Isomerase (EC 5.3.1.1), encoded by 1001989.3.3901_45.peg. KEGG R01015; MetaNetX MNXR104918.
- Glyceraldehyde 3-phosphate + NAD+ + phosphate <-> 3-Phospho-D-glyceroyl phosphate + H+ + NADH in the cytosol. Glyceraldehyde-3-Phosphate Dehydrogenase (EC 1.2.1.12, 1.2.1.59), encoded by 1001989.3.1312_11.peg. Rhea 10303; KEGG R01061; MetaNetX MNXR100040.
- 3-Phospho-D-glyceroyl phosphate + H2O -> 3-Phospho-D-glycerate + H+ + phosphate in the cytosol. Acylphosphatase (EC 3.6.1.7), encoded by PPECC33_RS05325. KEGG R01515; MetaNetX MNXR95410.
- 3-Phospho-D-glycerate + ATP <-> 3-Phospho-D-glyceroyl phosphate + ADP in the cytosol. Phosphoglycerate Kinase (EC 2.7.2.3), encoded by 1001989.3.2803_30.peg. Rhea 14804; KEGG R01512; MetaNetX MNXR102538.
- D-Glycerate 2-phosphate <-> 3-Phospho-D-glycerate in the cytosol. Phosphoglycerate Mutase (EC 5.4.2.1, 5.4.2.11, 5.4.2.12), encoded by 1001989.3.4381_33.peg or 1001989.3.635_33.peg. Rhea 15904; KEGG R01518; MetaNetX MNXR102547.
- D-Fructose 1,6-bisphosphate + H2O -> D-Fructose 6-phosphate + phosphate in the cytosol. Fructose-Bisphosphatase (EC 3.1.3.11), encoded by 1001989.3.2812_10.peg or 1001989.3.3907_10.peg or 1001989.3.4224_8.peg. MetaNetX MNXR99465.
- D-Glucose 6-phosphate <-> D-Fructose 6-phosphate in the cytosol. Glucose-6-Phosphate Isomerase (EC 5.3.1.9), encoded by 1001989.3.4006_27.peg. MetaNetX MNXR102535.
- D-Glucose 1-phosphate <-> D-Glucose 6-phosphate in the cytosol. Phosphoglucomutase (EC 5.4.2.2, 5.4.2.5, 5.4.2.8), encoded by PPECC33_RS03540. KEGG R08639; MetaNetX MNXR102548.
- H2O + Salicin 6-phosphate -> 2-(Hydroxymethyl)phenol + beta-D-glucose 6-phosphate in the cytosol. Salicin 6 phosphate glucohydrolase (EC 3.2.1.86), encoded by PPECC33_RS14640 or (PPECC33_RS20425 or PPECC33_RS15695). MetaNetX MNXR54928.
- Arbutin 6-phosphate + H2O -> D-Glucose 6-phosphate + Hydroquinone in the cytosol. Arbutin 6-phosphate glucohydrolase (EC 3.2.1.86), encoded by PPECC33_RS15695 or PPECC33_RS20425. MetaNetX MNXR80352.
- Arbutin 6-phosphate + H2O -> beta-D-glucose 6-phosphate + Hydroquinone in the cytosol. Arbutin 6-phosphate glucohydrolase (EC 3.2.1.86), encoded by PPECC33_RS14640 or (PPECC33_RS20425 or PPECC33_RS15695). MetaNetX MNXR79708.
- Acetate + ATP + CoA -> Acetyl-CoA + AMP + Diphosphate in the cytosol. Acetyl Coenzyme A Synthetase (EC 6.2.1.1), encoded by PPECC33_RS22500. Rhea 23179; KEGG R00235; MetaNetX MNXR95413.
- S-Acetyldihydrolipoamide + CoA <-> Acetyl-CoA + dihydrolipoamide in the cytosol. pyruvate dehydrogenase (dihydrolipoamide) reversible (EC 2.3.1.12), encoded by PPECC33_RS00615. MetaNetX MNXR55828.
- dihydrolipoamide + NAD+ -> H+ + lipoamide + NADH in the cytosol. pyruvate dehydrogenase (dihydrolipoamide dehydrogenase) (EC 1.8.1.4), encoded by PPECC33_RS00620 or PPECC33_RS00620 or PPECC33_RS01770. MetaNetX MNXR55548.
- Ethanol + NAD+ <-> Acetaldehyde + H+ + NADH in the cytosol. alcohol dehydrogenase (ethanol) (EC 1.1.1.1, 1.1.1.71), encoded by PPECC33_RS08040 or PPECC33_RS23590 or PPECC33_RS21225 or PPECC33_RS19600 or PPECC33_RS01900 or PPECC33_RS06600. Rhea 25293; KEGG R00754; MetaNetX MNXR95725.
- 6-Phospho-beta-D-glucosyl-(1,4)-D-glucose + H2O -> D-Glucose 6-phosphate + D-glucose in the cytosol. 6-phospho-beta-glucosidase (EC 3.2.1.86), encoded by PPECC33_RS20425 or PPECC33_RS15695. MetaNetX MNXR93692.
- beta D-glucose <-> D-glucose in the cytosol. aldose 1-epimerase (glucose), reversible (EC 5.1.3.3), encoded by PPECC33_RS03895 or PPECC33_RS21240. MetaNetX MNXR93728.
- ATP + D-glucose -> ADP + D-Glucose 6-phosphate + H+ in the cytosol. Hexokinase (D-Glucose:ATP) (EC 2.7.1.1, 2.7.1.2), encoded by PPECC33_RS12715. Rhea 17828; KEGG R00299; MetaNetX MNXR100612.
- D-Glycerate 2-phosphate <-> H2O + Phosphoenolpyruvate in the cytosol. Enolase (EC 4.2.1.11), encoded by 1001989.3.2632_3.peg. Rhea 10167; KEGG R00658; MetaNetX MNXR97932.
- ADP + H+ + Phosphoenolpyruvate -> ATP + Pyruvate in the cytosol. Pyruvate Kinase (EC 2.7.1.40), encoded by 1001989.3.1546_36.peg or 1001989.3.1754_36.peg. Rhea 18160; KEGG R00200; MetaNetX MNXR103371.
- L-lactate + NAD+ <-> H+ + NADH + Pyruvate in the cytosol. L-Lactate Dehydrogenase (EC 1.1.1.27), encoded by PPECC33_RS19725. Rhea 23447; KEGG R00703; MetaNetX MNXR101040.
- ATP + H2O + Pyruvate -> AMP + 2 H+ + Phosphoenolpyruvate + phosphate in the cytosol. phosphoenolpyruvate synthase (EC 2.7.9.2), encoded by PPECC33_RS09260. MetaNetX MNXR4414.
- ATP + D-Fructose 1-phosphate -> ADP + D-Fructose 1,6-bisphosphate + H+ in the cytosol. fructose-1-phosphate kinase (EC 2.7.1.56), encoded by PPECC33_RS11685 and unknown gene. MetaNetX MNXR2301.
- D-Glucose 1-phosphate + H2O -> D-glucose + phosphate in the cytosol. Glucose-1-phosphatase, irreversible, encoded by PPECC33_RS05465.
- ATP + D-Glucose 1-phosphate + H+ -> ADP alpha-D-glucoside(2-) + Diphosphate in the cytosol. glucose-1-phosphate adenylyltransferase (EC 2.7.7.27), encoded by unknown gene and PPECC33_RS18600. MetaNetX MNXR33815.
- ATP + beta D-glucose -> ADP + beta-D-glucose 6-phosphate + H+ in the cytosol. ATPD-glucose 6-phosphotransferase (EC 2.7.1.1), encoded by PPECC33_RS12715. MetaNetX MNXR5673.
- ATP + D-Tagatose 6-phosphate -> ADP + H+ + D-Tagatose 1,6-biphosphate in the cytosol. Phosphofructokinase (EC 2.7.1.11), encoded by (unknown gene and PPECC33_RS11685) or PPECC33_RS21625. MetaNetX MNXR4173.

Genes: PPECC33_RS20425, PPECC33_RS15695, PPECC33_RS14640, PPECC33_RS22500, PPECC33_RS05325, PPECC33_RS08040, PPECC33_RS23590, PPECC33_RS21225, PPECC33_RS19600, PPECC33_RS01900, PPECC33_RS06600, 1001989.3.2632_3.peg, 1001989.3.1973_4.peg, 1001989.3.2802_5.peg, 1001989.3.2812_10.peg, 1001989.3.3907_10.peg, 1001989.3.4224_8.peg, PPECC33_RS11685, PPECC33_RS05465, PPECC33_RS22235, PPECC33_RS03895, PPECC33_RS21240, 1001989.3.1312_11.peg, PPECC33_RS18600, PPECC33_RS12715, PPECC33_RS19725, PPECC33_RS00615, PPECC33_RS00620, PPECC33_RS01770, 1001989.3.1609_23.peg, 1001989.3.3898_22.peg, PPECC33_RS21625, 1001989.3.4006_27.peg, 1001989.3.2803_30.peg, 1001989.3.4381_33.peg, 1001989.3.635_33.peg, PPECC33_RS03540, PPECC33_RS09260, 1001989.3.1546_36.peg, 1001989.3.1754_36.peg, 1001989.3.3901_45.peg